Pathway: Degradation of aromatic compounds - Arthrobacter sunyaminii
KEGG pathway asun01220
Organism: Arthrobacter sunyaminii (Prokaryotes > Bacteria > Actinomycetota > Arthrobacter)
Genes are placed on KEGG's reference pathway by orthology. The organism may not use every step.
Class: Pathway map

Trans-cinnamate degradation, trans-cinnamate => acetyl-CoA (module M00545, partly present):
Step 1: trans-Cinnamate => cis-3-(3-Carboxyethenyl)-3,5-cyclohexadiene-1,2-diol. trans-Cinnamate + Oxygen + NADH + H+ <=> cis-3-(3-Carboxyethenyl)-3,5-cyclohexadiene-1,2-diol + NAD+ (R06783, EC 1.14.12.19). Catalysed by 3-phenylpropionate/trans-cinnamate dioxygenase ferredoxin reductase component: KG104_02000; 3-phenylpropionate/trans-cinnamate dioxygenase subunit alpha: KG104_01745; 3-phenylpropionate/trans-cinnamate dioxygenase ferredoxin component: KG104_01750, KG104_16300.
Step 2: cis-3-(3-Carboxyethenyl)-3,5-cyclohexadiene-1,2-diol => trans-2,3-Dihydroxycinnamate. cis-3-(3-Carboxyethenyl)-3,5-cyclohexadiene-1,2-diol + NAD+ <=> trans-2,3-Dihydroxycinnamate + NADH + H+ (R06785, EC 1.3.1.87). Catalysed by 2,3-dihydroxy-2,3-dihydrophenylpropionate dehydrogenase: KG104_01765.
Step 3: From the substrate of step 1: trans-Cinnamate => trans-3-Hydroxycinnamate. Reaction R06781. No gene is listed for this step.
Step 4: trans-3-Hydroxycinnamate => trans-2,3-Dihydroxycinnamate. trans-3-Hydroxycinnamate + Oxygen + NADH + H+ <=> trans-2,3-Dihydroxycinnamate + H2O + NAD+ (R06787, EC 1.14.13.127). Catalysed by 3-(3-hydroxy-phenyl)propionate hydroxylase: KG104_01705.
Step 5: trans-2,3-Dihydroxycinnamate => 2-Hydroxy-6-ketononatrienedioate. trans-2,3-Dihydroxycinnamate + Oxygen <=> 2-Hydroxy-6-ketononatrienedioate (R06788, EC 1.13.11.16). Catalysed by 2,3-dihydroxyphenylpropionate 1,2-dioxygenase: KG104_01730.
Step 6: 2-Hydroxy-6-ketononatrienedioate => 2-Hydroxy-2,4-pentadienoate. Reaction R06789. No gene is listed for this step.
Step 7: 2-Hydroxy-2,4-pentadienoate => 4-Hydroxy-2-oxopentanoate. 2-Hydroxy-2,4-pentadienoate + H2O <=> 4-Hydroxy-2-oxopentanoate (R02601, EC 4.2.1.80). Catalysed by 2-keto-4-pentenoate hydratase: KG104_01725, KG104_04180.
Step 8: 4-Hydroxy-2-oxopentanoate => Acetaldehyde. Acetaldehyde + Pyruvate <=> 4-Hydroxy-2-oxopentanoate (R00750, EC 4.1.3.39). Catalysed by 4-hydroxy 2-oxovalerate aldolase: dmpG (KG104_01715), dmpG (KG104_04170).
Step 9: Acetaldehyde => Acetyl-CoA. Acetaldehyde + CoA + NAD+ <=> Acetyl-CoA + NADH + H+ (R00228, EC 1.2.1.10). Catalysed by acetaldehyde dehydrogenase: KG104_01720, KG104_04175.

Homoprotocatechuate degradation, homoprotocatechuate => 2-oxohept-3-enedioate (module M00533, partly present):
Step 1: 3,4-Dihydroxyphenylacetate => 2-Hydroxy-5-carboxymethylmuconate semialdehyde. Reaction R03303. No gene is listed for this step.
Step 2: 2-Hydroxy-5-carboxymethylmuconate semialdehyde => 5-Carboxymethyl-2-hydroxymuconate. 2-Hydroxy-5-carboxymethylmuconate semialdehyde + NAD+ + H2O <=> 5-Carboxymethyl-2-hydroxymuconate + NADH + H+ (R04418, EC 1.2.1.60). Catalysed by 5-carboxymethyl-2-hydroxymuconic-semialdehyde dehydrogenase: hpaE (KG104_08620).
Step 3: 5-Carboxymethyl-2-hydroxymuconate => 5-Carboxy-2-oxohept-3-enedioate. Reaction R04379. No gene is listed for this step.
Step 4: 5-Carboxy-2-oxohept-3-enedioate => 2-Hydroxyhepta-2,4-dienedioate. 5-Carboxy-2-oxohept-3-enedioate <=> 2-Hydroxyhepta-2,4-dienedioate + CO2 (R04380, EC 4.1.1.68). Catalysed by 5-oxopent-3-ene-1,2,5-tricarboxylate decarboxylase / 2-hydroxyhepta-2,4-diene-1,7-dioate isomerase: KG104_08610.
Step 5: 2-Hydroxyhepta-2,4-dienedioate => 2-Oxohept-3-enedioate. 2-Oxohept-3-enedioate <=> 2-Hydroxyhepta-2,4-dienedioate (R04134, EC 5.3.3.-). Catalysed by 5-oxopent-3-ene-1,2,5-tricarboxylate decarboxylase / 2-hydroxyhepta-2,4-diene-1,7-dioate isomerase: KG104_08610.

Further reactions:
Catechol => 2-Hydroxymuconate semialdehyde. Catechol + Oxygen <=> 2-Hydroxymuconate semialdehyde (R00816, EC 1.13.11.2). Catalysed by catechol 2,3-dioxygenase: KG104_11970.
2-Hydroxymuconate semialdehyde => 2-Hydroxy-2,4-pentadienoate. 2-Hydroxy-2,4-pentadienoate + Formate <=> 2-Hydroxymuconate semialdehyde + H2O (R02604, EC 3.7.1.9). Catalysed by 2-hydroxymuconate-semialdehyde hydrolase: KG104_01700.
4-Methylcatechol => 2-Hydroxy-5-methyl-cis,cis-muconic semialdehyde. 4-Methylcatechol + Oxygen <=> 2-Hydroxy-5-methyl-cis,cis-muconic semialdehyde (R05295, EC 1.13.11.2). Catalysed by catechol 2,3-dioxygenase: KG104_11970.
2-Hydroxy-5-methyl-cis,cis-muconic semialdehyde => 2-Hydroxy-cis-hex-2,4-dienoate. 2-Hydroxy-5-methyl-cis,cis-muconic semialdehyde + H2O <=> Formate + 2-Hydroxy-cis-hex-2,4-dienoate (R05865, EC 3.7.1.9). Catalysed by 2-hydroxymuconate-semialdehyde hydrolase: KG104_01700.
p-Tolualdehyde => Toluate. p-Tolualdehyde + NADP+ + H2O <=> Toluate + NADPH + H+ (R05289, EC 1.2.1.28). Catalysed by benzaldehyde dehydrogenase (NAD): KG104_03575.
2-Methylbenzaldehyde => o-Toluate. 2-Methylbenzaldehyde + NADP+ + H2O <=> o-Toluate + NADPH + H+ (R05663, EC 1.2.1.28). Catalysed by benzaldehyde dehydrogenase (NAD): KG104_03575.
3-Methylbenzaldehyde => m-Methylbenzoate. 3-Methylbenzaldehyde + NADP+ + H2O <=> m-Methylbenzoate + NADPH + H+ (R05664, EC 1.2.1.28). Catalysed by benzaldehyde dehydrogenase (NAD): KG104_03575.
2-Oxo-2,3-dihydrofuran-5-acetate => 3-Oxoadipate. 2-Oxo-2,3-dihydrofuran-5-acetate + H2O <=> 3-Oxoadipate (R02991, EC 3.1.1.24). Catalysed by 3-oxoadipate enol-lactonase / 4-carboxymuconolactone decarboxylase: KG104_14430.
Benzaldehyde => Benzoate. Benzaldehyde + NAD+ + H2O <=> Benzoate + NADH + H+ (R01419, EC 1.2.1.28). Catalysed by benzaldehyde dehydrogenase (NAD): KG104_03575.
2-Hydroxycyclohexane-1-carbonyl-CoA => 2-Oxocyclohexane-1-carbonyl-CoA. 2-Hydroxycyclohexane-1-carbonyl-CoA + NAD+ <=> 2-Oxocyclohexane-1-carbonyl-CoA + NADH + H+ (R05582, EC 1.1.1.-). Catalysed by 2-hydroxycyclohexanecarboxyl-CoA dehydrogenase: KG104_02010.
3,4-Dihydroxybenzoate => 3-Carboxy-cis,cis-muconate. 3,4-Dihydroxybenzoate + Oxygen <=> 3-Carboxy-cis,cis-muconate (R01631, EC 1.13.11.3). Catalysed by protocatechuate 3,4-dioxygenase, alpha subunit: pcaG (KG104_14440); protocatechuate 3,4-dioxygenase, beta subunit: pcaH (KG104_14445).
3-Carboxy-cis,cis-muconate => 2-Carboxy-2,5-dihydro-5-oxofuran-2-acetate. 2-Carboxy-2,5-dihydro-5-oxofuran-2-acetate <=> 3-Carboxy-cis,cis-muconate (R03307, EC 5.5.1.2). Catalysed by 3-carboxy-cis,cis-muconate cycloisomerase: KG104_14435.
2-Carboxy-2,5-dihydro-5-oxofuran-2-acetate => 2-Oxo-2,3-dihydrofuran-5-acetate. 2-Carboxy-2,5-dihydro-5-oxofuran-2-acetate <=> 2-Oxo-2,3-dihydrofuran-5-acetate + CO2 (R03470, EC 4.1.1.44). Catalysed by 4-carboxymuconolactone decarboxylase: KG104_02015; 3-oxoadipate enol-lactonase / 4-carboxymuconolactone decarboxylase: KG104_14430.
4-Hydroxybenzoate => 3,4-Dihydroxybenzoate. 4-Hydroxybenzoate + Oxygen + NADPH + H+ <=> 3,4-Dihydroxybenzoate + NADP+ + H2O (R01298, EC 1.14.13.2). Catalysed by p-hydroxybenzoate 3-monooxygenase: KG104_14450.
2,3-Dihydroxytoluene => 2-Hydroxy-6-keto-2,4-heptadienoate. 2,3-Dihydroxytoluene + Oxygen <=> 2-Hydroxy-6-keto-2,4-heptadienoate (R04089, EC 1.13.11.2). Catalysed by catechol 2,3-dioxygenase: KG104_11970.
3-Hydroxybenzaldehyde => 3-Hydroxybenzoate. 3-Hydroxybenzaldehyde + NAD+ + H2O <=> 3-Hydroxybenzoate + NADH + H+ (R07667, EC 1.2.1.28). Catalysed by benzaldehyde dehydrogenase (NAD): KG104_03575.
epsilon-Caprolactone => 6-Hydroxyhexanoic acid. epsilon-Caprolactone + H2O <=> 6-Hydroxyhexanoic acid (R03751, EC 3.1.1.17). Catalysed by gluconolactonase: KG104_16670.
3,4-Dihydroxy-9,10-secoandrosta-1,3,5(10)-triene-9,17-dione => 3-Hydroxy-5,9,17-trioxo-4,5:9,10-disecoandrosta-1(10),2-dien-4-oate. 3,4-Dihydroxy-9,10-secoandrosta-1,3,5(10)-triene-9,17-dione + Oxygen <=> 3-Hydroxy-5,9,17-trioxo-4,5:9,10-disecoandrosta-1(10),2-dien-4-oate (R04597, EC 1.13.11.25). Catalysed by 3,4-dihydroxy-9,10-secoandrosta-1,3,5(10)-triene-9,17-dione 4,5-dioxygenase: KG104_04195.
3-Vinylcatechol => 2-Hydroxy-6-oxoocta-2,4,7-trienoate. 3-Vinylcatechol + Oxygen <=> 2-Hydroxy-6-oxoocta-2,4,7-trienoate (R05404, EC 1.13.11.2). Catalysed by catechol 2,3-dioxygenase: KG104_11970.
2-Hydroxy-6-oxoocta-2,4,7-trienoate => Acrylic acid + 2-Hydroxy-2,4-pentadienoate. 2-Hydroxy-6-oxoocta-2,4,7-trienoate + H2O <=> 2-Hydroxy-2,4-pentadienoate + Acrylic acid (R05362, EC 3.7.1.9). Catalysed by 2-hydroxymuconate-semialdehyde hydrolase: KG104_01700.
2,4-Dichlorophenol => 3,5-Dichlorocatechol. 2,4-Dichlorophenol + Oxygen + NADPH + H+ <=> 3,5-Dichlorocatechol + NADP+ + H2O (R03997, EC 1.14.13.20). Catalysed by 2,4-dichlorophenol 6-monooxygenase: KG104_03755.
4-Chlorophenol => 4-Chlorocatechol. 4-Chlorophenol + Oxygen + NADPH + H+ <=> 4-Chlorocatechol + NADP+ + H2O (R05441, EC 1.14.13.20). Catalysed by 2,4-dichlorophenol 6-monooxygenase: KG104_03755.
3-(3-Hydroxyphenyl)propanoic acid => 3-(2,3-Dihydroxyphenyl)propanoate. 3-(3-Hydroxyphenyl)propanoic acid + Oxygen + NADH + H+ <=> 3-(2,3-Dihydroxyphenyl)propanoate + H2O + NAD+ (R06786, EC 1.14.13.127). Catalysed by 3-(3-hydroxy-phenyl)propionate hydroxylase: KG104_01705.
3-(2,3-Dihydroxyphenyl)propanoate => 2-Hydroxy-6-oxonona-2,4-diene-1,9-dioate. 3-(2,3-Dihydroxyphenyl)propanoate + Oxygen <=> 2-Hydroxy-6-oxonona-2,4-diene-1,9-dioate (R04376, EC 1.13.11.16). Catalysed by 2,3-dihydroxyphenylpropionate 1,2-dioxygenase: KG104_01730.
Phenylpropanoate => cis-3-(Carboxy-ethyl)-3,5-cyclo-hexadiene-1,2-diol. Phenylpropanoate + Oxygen + NADH + H+ <=> cis-3-(Carboxy-ethyl)-3,5-cyclo-hexadiene-1,2-diol + NAD+ (R06782, EC 1.14.12.19). Catalysed by 3-phenylpropionate/trans-cinnamate dioxygenase ferredoxin reductase component: KG104_02000; 3-phenylpropionate/trans-cinnamate dioxygenase subunit alpha: KG104_01745; 3-phenylpropionate/trans-cinnamate dioxygenase ferredoxin component: KG104_01750, KG104_16300.
cis-3-(Carboxy-ethyl)-3,5-cyclo-hexadiene-1,2-diol => 3-(2,3-Dihydroxyphenyl)propanoate. cis-3-(Carboxy-ethyl)-3,5-cyclo-hexadiene-1,2-diol + NAD+ <=> 3-(2,3-Dihydroxyphenyl)propanoate + NADH + H+ (R06784, EC 1.3.1.87). Catalysed by 2,3-dihydroxy-2,3-dihydrophenylpropionate dehydrogenase: KG104_01765.
1-Hydroxymethylnaphthalene => 1-Naphthaldehyde. 1-Hydroxymethylnaphthalene + NAD+ <=> 1-Naphthaldehyde + NADH + H+ (R06917, EC 1.1.1.1). Catalysed by alcohol dehydrogenase, propanol-preferring: KG104_01900, KG104_08510, adhP (KG104_14925), KG104_16335.
(2-Naphthyl)methanol => 2-Naphthaldehyde. (2-Naphthyl)methanol + NAD+ <=> 2-Naphthaldehyde + NADH + H+ (R06927, EC 1.1.1.1). Catalysed by alcohol dehydrogenase, propanol-preferring: KG104_01900, KG104_08510, adhP, KG104_16335.

Modules complete in this genome:
Catechol meta-cleavage, catechol => acetyl-CoA / 4-methylcatechol => propanoyl-CoA (M00569)
